# Cardiolipin Biosynthesis CL(18:1(9Z)/18:4(6Z,9Z,12Z,15Z)/14:0/18:1(9Z)) (SMP0214949)

Organism: Homo sapiens
Category: Metabolite Pathway / Metabolic

## Reactions among these elements
1. Dihydroxyacetone phosphate + NADH => Glycerol 3-phosphate + NAD; catalyst: Glycerol-3-phosphate dehydrogenase [NAD(+)], cytoplasmic (GPD1)
2. Oleoyl-CoA + Glycerol 3-phosphate => Coenzyme A + LysoPA(18:1(9Z)/0:0); catalyst: Glycerol-3-phosphate acyltransferase (GPAM), glycerol-3-phosphate acyltransferase
3. LysoPA(18:1(9Z)/0:0) + Stearidonoyl-CoA => Coenzyme A + PA(18:1(9Z)/18:4(6Z,9Z,12Z,15Z)); catalyst: 1-Acyl-sn-glycerol-3-phosphate acyltransferase epsilon

## Proteins
Glycerol-3-phosphate dehydrogenase [NAD(+)], cytoplasmic (GPD1, P21695); 1-Acyl-sn-glycerol-3-phosphate acyltransferase epsilon (AGPAT5, Q9NUQ2); Phosphatidate cytidylyltransferase 2 (CDS2, O95674); CDP-diacylglycerol--glycerol-3-phosphate 3-phosphatidyltransferase, mitochondrial (PGS1, Q32NB8); Phosphatidylglycerophosphatase and protein-tyrosine phosphatase 1 (PTPMT1, Q8WUK0); Cardiolipin synthase (CRLS1, Q9UJA2); Glycerol-3-phosphate acyltransferase

## Genes in the diagram
GPAM

## Metabolites
CDP-DG(14:0/18:1(9Z)); Coenzyme A; Cytidine monophosphate; Cytidine triphosphate; Dihydroxyacetone phosphate; Glycerol 3-phosphate; Hydrogen Ion; LysoPA(18:1(9Z)/0:0); NAD; NADH; Oleoyl-CoA; PA(18:1(9Z)/18:4(6Z,9Z,12Z,15Z)); PG(16:0/16:0); Phosphate; Pyrophosphate; Stearidonoyl-CoA; Water

## Description
Cardiolipin (CL) is an important component of the inner mitochondrial membrane where it constitutes about 20% of the total lipid composition. It is essential for the optimal function of numerous enzymes that are involved in mitochondrial energy metabolism (Wikipedia). Cardiolipin biosynthesis occurs mainly in the mitochondria, but there also exists an alternative synthesis route for CDP-diacylglycerol that takes place in the endoplasmic reticulum. This second route may supplement this pathway. All membrane-localized enzymes are coloured dark green in the image. First, dihydroxyacetone phosphate (or glycerone phosphate) from glycolysis is used by the cytosolic enzyme glycerol-3-phosphate dehydrogenase [NAD(+)] to synthesize sn-glycerol 3-phosphate. Second, the mitochondrial outer membrane enzyme glycerol-3-phosphate acyltransferase esterifies an acyl-group to the sn-1 position of sn-glycerol 3-phosphate to form 1-acyl-sn-glycerol 3-phosphate (lysophosphatidic acid or LPA). Third, the enzyme 1-acyl-sn-glycerol-3-phosphate acyltransferase converts LPA into phosphatidic acid (PA or 1,2-diacyl-sn-glycerol 3-phosphate) by esterifying an acyl-group to the sn-2 position of the glycerol backbone. PA is then transferred to the inner mitochondrial membrane to continue cardiolipin synthesis. Fourth, magnesium-dependent phosphatidate cytidylyltransferase catalyzes the conversion of PA into CDP-diacylglycerol. Fifth, CDP-diacylglycerol--glycerol-3-phosphate 3-phosphatidyltransferase synthesizes phosphatidylglycerophosphate (PGP). Sixth, phosphatidylglycerophosphatase and protein-tyrosine phosphatase dephosphorylates PGP to form phosphatidylglycerol (PG). Last, cardiolipin synthase catalyzes the synthesis of cardiolipin by transferring a phosphatidyl group from a second CDP-diacylglycerol to PG. It requires a divalent metal cation cofactor.

## References
PMID 16678169, PMID 21173190, PMID 22409430, PMID 16460752, PMID 24549054, PMID 7772607, PMID 14702039, PMID 17974005